# C5-Branched dibasic acid metabolism - Clostridium sp. MD294
KEGG pathway clod00660
Organism: Clostridium sp. MD294 (Prokaryotes > Bacteria > Clostridia > Clostridium)
The steps and any description are KEGG's general ones. This genome's genes are matched to them by orthology.
Only part of this genome's gene assignments is listed here.
Class: Metabolism > Carbohydrate metabolism

Isoleucine biosynthesis, pyruvate => 2-oxobutanoate (module M00535, partly present)
1. Pyruvate => (R)-2-Methylmalate. Reaction R07399.
2. (R)-2-Methylmalate <=> 2-Methylmaleate. (R)-2-Methylmalate <=> 2-Methylmaleate + H2O (R03896, EC 4.2.1.35). Catalysed by 3-isopropylmalate/(R)-2-methylmalate dehydratase large subunit: dmdA (C820_000659); 3-isopropylmalate/(R)-2-methylmalate dehydratase small subunit: dmdB (C820_000660).
3. 2-Methylmaleate <=> D-erythro-3-Methylmalate. 2-Methylmaleate + H2O <=> D-erythro-3-Methylmalate (R03898, EC 4.2.1.35). Catalysed by 3-isopropylmalate/(R)-2-methylmalate dehydratase large subunit: dmdA; 3-isopropylmalate/(R)-2-methylmalate dehydratase small subunit: dmdB.
4. D-erythro-3-Methylmalate <=> 2-Oxobutanoate. 2-Oxobutanoate + CO2 + NADH + H+ <=> D-erythro-3-Methylmalate + NAD+ (R00994, EC 1.1.1.85). Catalysed by 3-isopropylmalate dehydrogenase: leuB (C820_000661).

Further reactions
- Pyruvate => (S)-2-Acetolactate. (S)-2-Acetolactate + CO2 <=> 2 Pyruvate (R00226, EC 2.2.1.6). Catalysed by acetolactate synthase I/II/III large subunit: ilvB (C820_000752), ilvB1 (C820_000764); acetolactate synthase I/III small subunit: ilvH_1 (C820_000753), ilvH_2 (C820_000765).
